KBase model GCF_000284515.1: Terpenoid backbone biosynthesis
Organism: Halobacillus halophilus DSM 2266
13 reactions and 10 genes.
The model file names no subsystems; reactions are grouped by the subsystem or pathway that their identifiers have in BiGG, VMH, KEGG or MetaCyc, so a group may be only a fragment of its pathway.

- NADPH + H+ + 1-Hydroxy-2-methyl-2-butenyl 4-diphosphate → H2O + NADP + DMAPP in the cytosol. dimethyallyl diphosphate:NADP+ oxidoreductase (EC 1.17.1.2), encoded by HBHAL_RS12425.
- Isopentenyldiphosphate ⇌ DMAPP in the cytosol. Isopentenyl-diphosphate delta3-delta2-isomerase (EC 5.3.3.2), encoded by HBHAL_RS05440 or HBHAL_RS11215.
- Isopentenyldiphosphate + DMAPP → PPi + H+ + Geranyldiphosphate in the cytosol. Dimethylallyl-diphosphate:isopentenyl-diphosphate (EC 2.5.1.1), encoded by HBHAL_RS12045.
- Isopentenyldiphosphate + Geranyldiphosphate → PPi + H+ + Farnesyldiphosphate in the cytosol. Geranyl-diphosphate:isopentenyl-diphosphate geranyltrans-transferase (EC 2.5.1.10), encoded by HBHAL_RS12045.
- Isopentenyldiphosphate + Farnesyldiphosphate → PPi + H+ + Geranylgeranyl diphosphate in the cytosol. trans,trans-Farnesyl-diphosphate:isopentenyl-diphosphate farnesyltranstransferase (EC 2.5.1.29), encoded by HBHAL_RS11140 or HBHAL_RS11150.
- 8 Isopentenyldiphosphate + Farnesyldiphosphate ⇌ 8 PPi + 8 H+ + Bactoprenyl diphosphate in the cytosol. Undecaprenyl diphosphate synthase (EC 2.5.1.31), encoded by HBHAL_RS10120.
- NADP + 2-C-methyl-D-erythritol4-phosphate ⇌ NADPH + H+ + 1-deoxy-D-xylulose5-phosphate in the cytosol. 1-Deoxy-D-xylulose-5-phosphate isomeroreductase (EC 1.1.1.267), encoded by HBHAL_RS10130.
- NADH + H+ + 1-Hydroxy-2-methyl-2-butenyl 4-diphosphate → H2O + NAD + DMAPP in the cytosol. 1-hydroxy-2-methyl-2-(E)-butenyl 4-diphosphate reductase (dmpp) (EC 1.17.1.2), encoded by HBHAL_RS12425.
- NADH + H+ + 1-Hydroxy-2-methyl-2-butenyl 4-diphosphate → H2O + NAD + Isopentenyldiphosphate in the cytosol. isopentenyl-diphosphate:NAD+ oxidoreductase (EC 1.17.1.2), encoded by HBHAL_RS12425.
- NADPH + H+ + 1-Hydroxy-2-methyl-2-butenyl 4-diphosphate → H2O + NADP + Isopentenyldiphosphate in the cytosol. isopentenyl-diphosphate:NAD(P)+ oxidoreductase (EC 1.17.1.2), encoded by HBHAL_RS12425.
- CTP + 2-C-methyl-D-erythritol4-phosphate → PPi + 4--cytidine5-diphospho-2-C-methyl-D-erythritol in the cytosol. CTP: 2-C-Methyl-D-erythritol 4-phosphate cytidylyltransferase (EC 2.7.7.60), no gene assigned.
- ATP + 4--cytidine5-diphospho-2-C-methyl-D-erythritol ⇌ ADP + H+ + 2-phospho-4--cytidine5-diphospho-2-C-methyl-D-erythritol in the cytosol. ATP:4-(Cytidine 5'-diphospho)-2-C-methyl-D-erythritol 2-phosphotransferase (EC 2.7.1.148), encoded by HBHAL_RS00335.
- 2-phospho-4--cytidine5-diphospho-2-C-methyl-D-erythritol ⇌ CMP + 2-C-methyl-D-erythritol2-4-cyclodiphosphate in the cytosol. 2-Phospho-4-(cytidine 5'-diphospho)-2-C-methyl-D-erythritol CMP-lyase (cyclizing) (EC 4.6.1.12), encoded by HBHAL_RS00620.